One subsystem of genome-scale metabolic model for Pseudomonas aeruginosa PAO1 (medeirosfilho1/Integration-paeruginosa), a genome-scale metabolic model of Pseudomonas aeruginosa PAO1: 7 reactions and 4 genes.

- H2O + Phosphoenolpyruvate + D-Arabinose5-phosphate → Phosphate + H+ + 3-Deoxy-D-manno-octulosonate8-phosphate in the cytosol. 2-Dehydro-3-deoxy-D-octonate-8-phosphate (EC 2.5.1.55, 4.1.2.16), encoded by kdsA [PA3636]. PROTEIN_ASSOCIATION: KdsA
PROTEIN_CLASS: 2.5.1.55
SOURCE: iMO1056|Opt208964
DGR: 2.65
DGR_ERROR: 0.99
KEGG: R03254
METACYC: KDO-8PSYNTH-RXN.c
BIGG: KDOPS
IMO1056: KDOPS
KEGG_PATHWAY: Lipopolysaccharide biosynthesis
METACYC_PATHWAY: Biosynthesis|CARBO-BIOSYNTHESIS|CMP-KDO-Biosynthesis|Carbohydrates-Biosynthesis|Cell-Structure-Biosynthesis|KDO-NAGLIPASYN-PWY|LPSSYN-PWY|Lipid-Biosynthesis|Lipopolysaccharide-Biosynthesis|PWY-1269|PWY-5111|Polysaccharides-Biosynthesis|SUGAR-NUCLEOTIDES
MODELSEED_PATHWAY: Scenario:KDO2-Lipid A biosynthesis/Arabinose5P and UDP N acetylglucosamine to KDO2 Lipid A;Scen
- H2O + 3-Deoxy-D-manno-octulosonate8-phosphate → Phosphate + H+ + KDO in the cytosol. 3-Deoxy-D-manno-octulosonate-8-phosphate 8-phosphohydrolase (EC 3.1.3.45), encoded by PA4458. PROTEIN_ASSOCIATION: PA4458
PROTEIN_CLASS: 3.1.3.45
SOURCE: iMO1056|Opt208964
DGR: 7.21
DGR_ERROR: 0.74
KEGG: R03350
METACYC: KDO-8PPHOSPHAT-RXN.c
BIGG: KDOPP
IMO1056: KDOPP
KEGG_PATHWAY: Lipopolysaccharide biosynthesis
METACYC_PATHWAY: Biosynthesis|CARBO-BIOSYNTHESIS|CMP-KDO-Biosynthesis|Carbohydrates-Biosynthesis|Cell-Structure-Biosynthesis|KDO-NAGLIPASYN-PWY|LPSSYN-PWY|Lipid-Biosynthesis|Lipopolysaccharide-Biosynthesis|PWY-1269|PWY-5111|Polysaccharides-Biosynthesis|SUGAR-NUCLEOTIDES
MODELSEED_PATHWAY: Scenario:KDO2-Lipid A biosynthesis/Arabinose5P and UDP N acetylglucosamine to KDO2 Lipid A
- CTP + KDO → PPi + CMP-KDO in the cytosol. CTP:3-deoxy-D-manno-octulosonate cytidylyltransferase (EC 2.7.7.38), encoded by kdsB [PA2979]. PROTEIN_ASSOCIATION: KdsB
PROTEIN_CLASS: 2.7.7.38
SOURCE: iMO1056|Opt208964
DGR: -15.61
DGR_ERROR: 1.52
KEGG: R03351
METACYC: CPM-KDOSYNTH-RXN.c
BIGG: DMOCT|KDOCT|KDOCT2
IMO1056: DMOCT
KEGG_PATHWAY: Lipopolysaccharide biosynthesis
METACYC_PATHWAY: Biosynthesis|CARBO-BIOSYNTHESIS|CMP-KDO-Biosynthesis|Carbohydrates-Biosynthesis|Cell-Structure-Biosynthesis|KDO-NAGLIPASYN-PWY|LPSSYN-PWY|Lipid-Biosynthesis|Lipopolysaccharide-Biosynthesis|PWY-1269|PWY-5111|Polysaccharides-Biosynthesis|SUGAR-NUCLEOTIDES
MODELSEED_PATHWAY: Scenario:KDO2-Lipid A biosynthesis/Arabinose5P and UDP N acetylglucosamine to K
- NADPH + H+ + 1-Hydroxy-2-methyl-2-butenyl 4-diphosphate → H2O + NADP + Isopentenyldiphosphate in the cytosol. isopentenyl-diphosphate:NAD(P)+ oxidoreductase (EC 1.17.1.2), encoded by lytB [PA4557]. PROTEIN_ASSOCIATION: LytB
PROTEIN_CLASS: 1.17.1.2
SOURCE: Opt208964
DGR: -16.86
DGR_ERROR: 1.23
KEGG: R05884
METACYC: ISPH2-RXN.c.brachyexp.NADP_NADPH
BIGG: null
IMO1056: null
KEGG_PATHWAY: Terpenoid backbone biosynthesis
METACYC_PATHWAY: Biosynthesis|Cofactor-Biosynthesis|DITERPENOID-SYN|GGPP-Biosynthesis|NONMEVIPP-PWY|Other-biosynthesis|PWY-5121|PWY-6270|Polyprenyl-Biosynthesis|SECONDARY-METABOLITE-BIOSYNTHESIS|Terpenoid-Biosynthesis
MODELSEED_PATHWAY: Scenario:Isoprenoid Biosynthesis/AcetylCoA and AcetoacetylCoA to IsopentenylPP;Scenario:Isoprenoid Biosynthesis/GeranylPP and IsopentenylPP t
- H2O + NADP + DMAPP → NADPH + H+ + 1-Hydroxy-2-methyl-2-butenyl 4-diphosphate in the cytosol. dimethyallyl diphosphate:NADP+ oxidoreductase (EC 1.17.1.2), encoded by lytB [PA4557]. PROTEIN_ASSOCIATION: LytB
PROTEIN_CLASS: 1.17.1.2
SOURCE: Opt208964
DGR: 16.2
DGR_ERROR: 1.17
KEGG: R07219
METACYC: RXN0-884.c.metaexp.NADP_NADPH
BIGG: null
IMO1056: null
KEGG_PATHWAY: Terpenoid backbone biosynthesis
METACYC_PATHWAY: Biosynthesis|Cofactor-Biosynthesis|DITERPENOID-SYN|GGPP-Biosynthesis|NONMEVIPP-PWY|Other-biosynthesis|PWY-5121|PWY-6270|Polyprenyl-Biosynthesis|SECONDARY-METABOLITE-BIOSYNTHESIS|Terpenoid-Biosynthesis
MODELSEED_PATHWAY: Scenario:Isoprenoid Biosynthesis/GeranylPP and IsopentenylPP to FarnesylPP;Scenario:Isoprenoid Biosynthesis/Pyruvate and Glyceraldehyde3P to Dimet
- NADH + H+ + 1-Hydroxy-2-methyl-2-butenyl 4-diphosphate → H2O + NAD + DMAPP in the cytosol. 1-hydroxy-2-methyl-2-(E)-butenyl 4-diphosphate reductase (dmpp) (EC 1.17.1.2), encoded by lytB [PA4557]. PROTEIN_ASSOCIATION: LytB
PROTEIN_CLASS: 1.17.1.2
SOURCE: Opt208964
DGR: 16.2
DGR_ERROR: 1.17
KEGG: R08210
METACYC: RXN0-884.c.metaexp.NAD_NADH
BIGG: DMPPS
IMO1056: null
KEGG_PATHWAY: Terpenoid backbone biosynthesis
METACYC_PATHWAY: Biosynthesis|Cofactor-Biosynthesis|DITERPENOID-SYN|GGPP-Biosynthesis|NONMEVIPP-PWY|Other-biosynthesis|PWY-5121|PWY-6270|Polyprenyl-Biosynthesis|SECONDARY-METABOLITE-BIOSYNTHESIS|Terpenoid-Biosynthesis
MODELSEED_PATHWAY: Scenario:Isoprenoid Biosynthesis/GeranylPP and IsopentenylPP to FarnesylPP;Scenario:Isoprenoid Biosynthesis/Pyruvate and Glyceraldehyde3P to Dimeth
- NADH + H+ + 1-Hydroxy-2-methyl-2-butenyl 4-diphosphate → H2O + NAD + Isopentenyldiphosphate in the cytosol. 1-hydroxy-2-methyl-2-(E)-butenyl 4-diphosphate reductase (ipdp) (EC 1.17.1.2), encoded by lytB [PA4557]. PROTEIN_ASSOCIATION: LytB
PROTEIN_CLASS: 1.17.1.2
SOURCE: Opt208964
DGR: 16.86
DGR_ERROR: 1.23
KEGG: R08209
METACYC: ISPH2-RXN.c.metaexp.NAD_NADH
BIGG: IPDPS
IMO1056: null
KEGG_PATHWAY: Terpenoid backbone biosynthesis
METACYC_PATHWAY: Biosynthesis|Cofactor-Biosynthesis|DITERPENOID-SYN|GGPP-Biosynthesis|NONMEVIPP-PWY|Other-biosynthesis|PWY-5121|PWY-6270|Polyprenyl-Biosynthesis|SECONDARY-METABOLITE-BIOSYNTHESIS|Terpenoid-Biosynthesis
MODELSEED_PATHWAY: Scenario:Isoprenoid Biosynthesis/AcetylCoA and AcetoacetylCoA to IsopentenylPP;Scenario:Isoprenoid Biosynthesis/GeranylPP and IsopentenylPP to Fa

Subsystem: CMP-KDO biosynthesis